One subsystem of EMBL GEMs Brevibacillus borstelensis AK1, a genome-scale metabolic model of Brevibacillus borstelensis AK1: 9 reactions and 13 genes.
The model file names no subsystems; reactions are grouped by the subsystem or pathway that their identifiers have in BiGG, VMH, KEGG or MetaCyc, so a group may be only a fragment of its pathway.

- Acetate + ATP + CoA -> Acetyl-CoA + AMP + Diphosphate in the cytosol. Acetyl-CoA synthetase (EC 6.2.1.1), encoded by acsA [WP_003387464_1] or (WP_003386933.1 and acsA [WP_003387464_1]).
- Acetaldehyde + CoA + NAD+ <-> Acetyl-CoA + H+ + NADH in the cytosol. Acetaldehyde dehydrogenase (acetylating) (EC 1.2.1.10), encoded by WP_003388598.1 or ACPT9H_RS04640 [WP_003389315_1].
- Acetate + Succinyl-CoA <-> Acetyl-CoA + Succinate in the cytosol. Succinyl-CoA:acetate CoA transferase (EC 2.8.3.18), encoded by ACPT9H_RS02905 [WP_003389933_1].
- Acetol + H+ + NADPH -> (S)-Propane-1,2-diol + NADP+ in the cytosol. Aldose reductase (acetol), no gene assigned.
- L-Lactate <-> D-Lactate in the cytosol. Lactate racemase (EC 5.1.2.1), encoded by WP_003390001.1.
- ATP [cytosol] + H2O [cytosol] + Sodium [cytosol] -> ADP [cytosol] + H+ [cytosol] + Phosphate [cytosol] + Sodium [extracellular space]. Sodium transport out via ABC system (EC 3.6.3.15, 3.6.3.7), encoded by ACPT9H_RS04350 [WP_003389382_1] and ACPT9H_RS04345 [WP_003389384_1].
- H+ + Oxaloacetate -> CO2 + Pyruvate in the cytosol. Oxaloacetate decarboxylase (EC 4.1.1.3), encoded by ACPT9H_RS16940 [WP_003386282_1].
- Acetaldehyde + H+ + NADH -> Ethanol + NAD+ in the cytosol. Alcohol dehydrogenase  reverse rxn  acetaldehyde   ethanol (EC 1.1.1.71), encoded by ACPT9H_RS17635 [WP_003386440_1] or adhP [WP_003391711_1].
- Ethanol + NAD+ <-> Acetaldehyde + H+ + NADH in the cytosol. Alcohol dehydrogenase (ethanol) (EC 1.1.1.71), encoded by ACPT9H_RS17635 [WP_003386440_1] or WP_003386828.1 or adhP [WP_003391711_1] or WP_003391712.1.

Subsystem: Pyruvate metabolism